One subsystem of ViNE (diCenzo-GC/ViNE_Reconstruction), a genome-scale metabolic model of an organism or community that the file does not name: 20 reactions and 36 genes.

reaction | equation | compartment | EC | gene rule | PMID
glycine hydroxymethyltransferase | Leave_THF[C] + Leave_SER[C] <=> Leave_WATER[C] + Leave_METHYLENE-THF[C] + Leave_GLY[C] | C | - | Leave_MtrunA17Chr2g0285171 or Leave_MtrunA17Chr7g0268941 or Leave_MtrunA17Chr7g0268951 or Leave_MtrunA17Chr3g0121851 or Leave_MtrunA17Chr8g0378091 or Leave_MtrunA17Chr2R0075330 or Leave_MtrunA17Chr2g0277581 or Leave_MtrunA17Chr5g0411661 or Leave_MtrunA17Chr3R0204860 or Leave_MtrunA17Chr1R0197520 or Leave_MtrunA17Chr1g0184621 or Leave_MtrunA17Chr5g0428001 or Leave_MtrunA17Chr1g0186271 or Leave_MtrunA17Chr3g0115291 | -
glycine hydroxymethyltransferase | Leave_THF[H] + Leave_SER[H] <=> Leave_METHYLENE-THF[H] + Leave_WATER[H] + Leave_GLY[H] | H | - | Leave_MtrunA17Chr2g0285171 or Leave_MtrunA17Chr7g0268941 or Leave_MtrunA17Chr7g0268951 or Leave_MtrunA17Chr3g0121851 or Leave_MtrunA17Chr2R0075330 or Leave_MtrunA17Chr2g0277581 or Leave_MtrunA17Chr5g0411661 or Leave_MtrunA17Chr3R0204860 or Leave_MtrunA17Chr1R0197520 or Leave_MtrunA17Chr1g0184621 or Leave_MtrunA17Chr5g0428001 or Leave_MtrunA17Chr1g0186271 or Leave_MtrunA17Chr3g0115291 or Leave_MtrunA17Chr8g0378091 | -
glycine hydroxymethyltransferase | Leave_THF[M] + Leave_SER[M] <=> Leave_METHYLENE-THF[M] + Leave_WATER[M] + Leave_GLY[M] | M | - | Leave_MtrunA17Chr2g0285171 or Leave_MtrunA17Chr7g0268941 or Leave_MtrunA17Chr7g0268951 or Leave_MtrunA17Chr3g0121851 or Leave_MtrunA17Chr2R0075330 or Leave_MtrunA17Chr2g0277581 or Leave_MtrunA17Chr5g0411661 or Leave_MtrunA17Chr3R0204860 or Leave_MtrunA17Chr1R0197520 or Leave_MtrunA17Chr1g0184621 or Leave_MtrunA17Chr5g0428001 or Leave_MtrunA17Chr1g0186271 or Leave_MtrunA17Chr3g0115291 or Leave_MtrunA17Chr8g0378091 | -
glycine hydroxymethyltransferase | Root_SER[C] + Root_THF[C] <=> Root_WATER[C] + Root_GLY[C] + Root_METHYLENE-THF[C] | C | - | Root_MtrunA17Chr2g0285171 or Root_MtrunA17Chr7g0268941 or Root_MtrunA17Chr7g0268951 or Root_MtrunA17Chr3g0121851 or Root_MtrunA17Chr8g0378091 or Root_MtrunA17Chr2R0075330 or Root_MtrunA17Chr2g0277581 or Root_MtrunA17Chr5g0411661 or Root_MtrunA17Chr3R0204860 or Root_MtrunA17Chr1R0197520 or Root_MtrunA17Chr1g0184621 or Root_MtrunA17Chr5g0428001 or Root_MtrunA17Chr1g0186271 or Root_MtrunA17Chr3g0115291 | -
glycine hydroxymethyltransferase | Root_THF[H] + Root_SER[H] <=> Root_METHYLENE-THF[H] + Root_WATER[H] + Root_GLY[H] | H | - | Root_MtrunA17Chr2g0285171 or Root_MtrunA17Chr7g0268941 or Root_MtrunA17Chr7g0268951 or Root_MtrunA17Chr3g0121851 or Root_MtrunA17Chr2R0075330 or Root_MtrunA17Chr2g0277581 or Root_MtrunA17Chr5g0411661 or Root_MtrunA17Chr3R0204860 or Root_MtrunA17Chr1R0197520 or Root_MtrunA17Chr1g0184621 or Root_MtrunA17Chr5g0428001 or Root_MtrunA17Chr1g0186271 or Root_MtrunA17Chr3g0115291 or Root_MtrunA17Chr8g0378091 | -
glycine hydroxymethyltransferase | Root_THF[M] + Root_SER[M] <=> Root_METHYLENE-THF[M] + Root_WATER[M] + Root_GLY[M] | M | - | Root_MtrunA17Chr2g0285171 or Root_MtrunA17Chr7g0268941 or Root_MtrunA17Chr7g0268951 or Root_MtrunA17Chr3g0121851 or Root_MtrunA17Chr2R0075330 or Root_MtrunA17Chr2g0277581 or Root_MtrunA17Chr5g0411661 or Root_MtrunA17Chr3R0204860 or Root_MtrunA17Chr1R0197520 or Root_MtrunA17Chr1g0184621 or Root_MtrunA17Chr5g0428001 or Root_MtrunA17Chr1g0186271 or Root_MtrunA17Chr3g0115291 or Root_MtrunA17Chr8g0378091 | -
glycine hydroxymethyltransferase | NoduleI_THF[C] + NoduleI_SER[C] <=> NoduleI_WATER[C] + NoduleI_METHYLENE-THF[C] + NoduleI_GLY[C] | C | - | NoduleI_MtrunA17Chr2g0285171 or NoduleI_MtrunA17Chr3g0121851 | -
glycine hydroxymethyltransferase | NoduleI_THF[H] + NoduleI_SER[H] <=> NoduleI_WATER[H] + NoduleI_METHYLENE-THF[H] + NoduleI_GLY[H] | H | - | NoduleI_MtrunA17Chr2g0285171 or NoduleI_MtrunA17Chr3g0121851 | -
glycine hydroxymethyltransferase | NoduleI_THF[M] + NoduleI_SER[M] <=> NoduleI_METHYLENE-THF[M] + NoduleI_WATER[M] + NoduleI_GLY[M] | M | - | NoduleI_MtrunA17Chr2g0285171 or NoduleI_MtrunA17Chr3g0121851 | -
glycine hydroxymethyltransferase | NoduleIId_THF[C] + NoduleIId_SER[C] <=> NoduleIId_WATER[C] + NoduleIId_METHYLENE-THF[C] + NoduleIId_GLY[C] | C | - | NoduleIId_MtrunA17Chr2g0285171 or NoduleIId_MtrunA17Chr3g0121851 or NoduleIId_MtrunA17Chr5g0428001 | -
glycine hydroxymethyltransferase | NoduleIId_THF[H] + NoduleIId_SER[H] <=> NoduleIId_WATER[H] + NoduleIId_METHYLENE-THF[H] + NoduleIId_GLY[H] | H | - | NoduleIId_MtrunA17Chr2g0285171 or NoduleIId_MtrunA17Chr3g0121851 or NoduleIId_MtrunA17Chr5g0428001 | -
glycine hydroxymethyltransferase | NoduleIId_THF[M] + NoduleIId_SER[M] <=> NoduleIId_METHYLENE-THF[M] + NoduleIId_WATER[M] + NoduleIId_GLY[M] | M | - | NoduleIId_MtrunA17Chr2g0285171 or NoduleIId_MtrunA17Chr3g0121851 or NoduleIId_MtrunA17Chr5g0428001 | -
glycine hydroxymethyltransferase | NoduleIIp_THF[C] + NoduleIIp_SER[C] <=> NoduleIIp_WATER[C] + NoduleIIp_METHYLENE-THF[C] + NoduleIIp_GLY[C] | C | - | NoduleIIp_MtrunA17Chr3g0121851 | -
glycine hydroxymethyltransferase | NoduleIIp_THF[H] + NoduleIIp_SER[H] <=> NoduleIIp_WATER[H] + NoduleIIp_METHYLENE-THF[H] + NoduleIIp_GLY[H] | H | - | NoduleIIp_MtrunA17Chr3g0121851 | -
glycine hydroxymethyltransferase | NoduleIIp_THF[M] + NoduleIIp_SER[M] <=> NoduleIIp_METHYLENE-THF[M] + NoduleIIp_WATER[M] + NoduleIIp_GLY[M] | M | - | NoduleIIp_MtrunA17Chr3g0121851 | -
glycine hydroxymethyltransferase | NoduleIZ_THF[C] + NoduleIZ_SER[C] <=> NoduleIZ_WATER[C] + NoduleIZ_METHYLENE-THF[C] + NoduleIZ_GLY[C] | C | - | NoduleIZ_MtrunA17Chr3g0121851 | -
glycine hydroxymethyltransferase | NoduleIZ_THF[H] + NoduleIZ_SER[H] <=> NoduleIZ_WATER[H] + NoduleIZ_METHYLENE-THF[H] + NoduleIZ_GLY[H] | H | - | NoduleIZ_MtrunA17Chr3g0121851 | -
glycine hydroxymethyltransferase | NoduleIII_THF[C] + NoduleIII_SER[C] <=> NoduleIII_WATER[C] + NoduleIII_METHYLENE-THF[C] + NoduleIII_GLY[C] | C | - | NoduleIII_MtrunA17Chr3g0121851 | -
glycine hydroxymethyltransferase | NoduleIII_THF[H] + NoduleIII_SER[H] <=> NoduleIII_WATER[H] + NoduleIII_METHYLENE-THF[H] + NoduleIII_GLY[H] | H | - | NoduleIII_MtrunA17Chr3g0121851 | -
glycine hydroxymethyltransferase | NoduleIII_THF[M] + NoduleIII_SER[M] <=> NoduleIII_METHYLENE-THF[M] + NoduleIII_WATER[M] + NoduleIII_GLY[M] | M | - | NoduleIII_MtrunA17Chr3g0121851 | -

Genes: Leave_MtrunA17Chr2g0285171, Leave_MtrunA17Chr7g0268941, Leave_MtrunA17Chr7g0268951, Leave_MtrunA17Chr3g0121851, Leave_MtrunA17Chr8g0378091, Leave_MtrunA17Chr2R0075330, Leave_MtrunA17Chr2g0277581, Leave_MtrunA17Chr5g0411661, Leave_MtrunA17Chr3R0204860, Leave_MtrunA17Chr1R0197520, Leave_MtrunA17Chr1g0184621, Leave_MtrunA17Chr5g0428001, Leave_MtrunA17Chr1g0186271, Leave_MtrunA17Chr3g0115291, Root_MtrunA17Chr2g0285171, Root_MtrunA17Chr7g0268941, Root_MtrunA17Chr7g0268951, Root_MtrunA17Chr3g0121851, Root_MtrunA17Chr8g0378091, Root_MtrunA17Chr2R0075330, Root_MtrunA17Chr2g0277581, Root_MtrunA17Chr5g0411661, Root_MtrunA17Chr3R0204860, Root_MtrunA17Chr1R0197520, Root_MtrunA17Chr1g0184621, Root_MtrunA17Chr5g0428001, Root_MtrunA17Chr1g0186271, Root_MtrunA17Chr3g0115291, NoduleI_MtrunA17Chr2g0285171, NoduleI_MtrunA17Chr3g0121851, NoduleIId_MtrunA17Chr2g0285171, NoduleIId_MtrunA17Chr3g0121851, NoduleIId_MtrunA17Chr5g0428001, NoduleIIp_MtrunA17Chr3g0121851, NoduleIZ_MtrunA17Chr3g0121851, NoduleIII_MtrunA17Chr3g0121851

Subsystem: folate transformations II